Arginine and proline metabolism in Carnobacterium maltaromaticum
Subsystem of Carnobacterium_maltaromaticum_S41_bc36_testmultiplegenomes (TheMEMOLab/SalmonMicrobialGenomeAtlas_SMGA), a genome-scale metabolic model of Carnobacterium maltaromaticum. It holds 15 reactions and 35 genes.
The model file names no subsystems; reactions are grouped by the subsystem or pathway that their identifiers have in BiGG, VMH, KEGG or MetaCyc, so a group may be only a fragment of its pathway.

- H2O + L-Arginine -> Ammonium + L-Citrulline in the cytosol. L Arginine iminohydrolase (EC 3.5.3.6), encoded by Carnobacterium_maltaromaticum_S41_bc36__testmultiplegenomes.RAST.CDS.310.
- H2O + Naccitr_L <-> Acetate + L-Citrulline in the cytosol. N acetyl L citrulline amidohydrolase (EC 3.5.1.16), encoded by Carnobacterium_maltaromaticum_S41_bc36__testmultiplegenomes.RAST.CDS.1262 or Carnobacterium_maltaromaticum_S41_bc36__testmultiplegenomes.RAST.CDS.3207 or Carnobacterium_maltaromaticum_S41_bc36__testmultiplegenomes.RAST.CDS.543.
- H2O + N2-Acetyl-L-ornithine <-> Acetate + Ornithine in the cytosol. N2 Acetyl L ornithine amidohydrolase (EC 3.5.1.14, 3.5.1.16), encoded by Carnobacterium_maltaromaticum_S41_bc36__testmultiplegenomes.RAST.CDS.543 or Carnobacterium_maltaromaticum_S41_bc36__testmultiplegenomes.RAST.CDS.3207 or Carnobacterium_maltaromaticum_S41_bc36__testmultiplegenomes.RAST.CDS.1262.
- Carbamoyl phosphate + Ornithine -> Phosphate + H+ + L-Citrulline in the cytosol. Carbamoyl phosphate L ornithine carbamoyltransferase (EC 2.1.3.3), encoded by Carnobacterium_maltaromaticum_S41_bc36__testmultiplegenomes.RAST.CDS.311 or Carnobacterium_maltaromaticum_S41_bc36__testmultiplegenomes.RAST.CDS.1794.
- L-Glutamate + N2-Acetyl-L-ornithine <-> N-Acetyl-L-glutamate + Ornithine in the cytosol. N2 Acetyl L ornithine L glutamate N acetyltransferase (EC 2.3.1.35), encoded by Carnobacterium_maltaromaticum_S41_bc36__testmultiplegenomes.RAST.CDS.1790 or Carnobacterium_maltaromaticum_S41_bc36__testmultiplegenomes.RAST.CDS.1789.
- ATP + N-Acetyl-L-glutamate <-> ADP + N-Acetyl-L-glutamyl 5-phosphate in the cytosol. ATP N acetyl L glutamate 5 phosphotransferase (EC 2.7.2.8), encoded by Carnobacterium_maltaromaticum_S41_bc36__testmultiplegenomes.RAST.CDS.1791 or Carnobacterium_maltaromaticum_S41_bc36__testmultiplegenomes.RAST.CDS.1792.
- H+ + NADPH + N-Acetyl-L-glutamyl 5-phosphate -> Phosphate + NADP+ + N-Acetyl-L-glutamate 5-semialdehyde in the cytosol. N acetyl L glutamate 5 semialdehyde NADP plus 5 oxidoreductase phosphrylating (EC 1.2.1.38), encoded by Carnobacterium_maltaromaticum_S41_bc36__testmultiplegenomes.RAST.CDS.1788.
- 2-Oxoglutarate + N2-Acetyl-L-ornithine <-> L-Glutamate + N-Acetyl-L-glutamate 5-semialdehyde in the cytosol. N2 Acetyl L ornithine 2 oxoglutarate aminotransferase (EC 2.6.1.11), encoded by Carnobacterium_maltaromaticum_S41_bc36__testmultiplegenomes.RAST.CDS.1793.
- ATP + L-Glutamate -> ADP + L-Glutamate 5-phosphate in the cytosol. ATP L glutamate 5 phosphotransferase (EC 2.7.2.11), encoded by Carnobacterium_maltaromaticum_S41_bc36__testmultiplegenomes.RAST.CDS.3350.
- H+ + NADPH + L-Glutamate 5-phosphate -> Phosphate + NADP+ + L-Glutamate 5-semialdehyde in the cytosol. L glutamate 5 semialdehyde NADP plus 5 oxidoreductase phosphorylating (EC 1.2.1.41), encoded by Carnobacterium_maltaromaticum_S41_bc36__testmultiplegenomes.RAST.CDS.3351.
- L-Glutamate 5-semialdehyde -> H2O + H+ + 1-Pyrroline-5-carboxylate in the cytosol. R03314, encoded by unknown gene.
- NAD+ + L-Proline <-> 2 H+ + NADH + 1-Pyrroline-5-carboxylate in the cytosol. L Proline NAD plus 5 oxidoreductase (EC 1.5.1.2), encoded by Carnobacterium_maltaromaticum_S41_bc36__testmultiplegenomes.RAST.CDS.1605 or Carnobacterium_maltaromaticum_S41_bc36__testmultiplegenomes.RAST.CDS.3830.
- NADP+ + L-Proline <-> 2 H+ + NADPH + 1-Pyrroline-5-carboxylate in the cytosol. L Proline NADP plus 5 oxidoreductase (EC 1.5.1.2), encoded by Carnobacterium_maltaromaticum_S41_bc36__testmultiplegenomes.RAST.CDS.3830 or Carnobacterium_maltaromaticum_S41_bc36__testmultiplegenomes.RAST.CDS.1605.
- Acetyl-CoA + L-Glutamate -> H+ + CoA + N-Acetyl-L-glutamate in the cytosol. acetyl CoA L glutamate N acetyltransferase (EC 2.3.1.1), encoded by (Carnobacterium_maltaromaticum_S41_bc36__testmultiplegenomes.RAST.CDS.1789 or Carnobacterium_maltaromaticum_S41_bc36__testmultiplegenomes.RAST.CDS.1790) or (Carnobacterium_maltaromaticum_S41_bc36__testmultiplegenomes.RAST.CDS.1158 or Carnobacterium_maltaromaticum_S41_bc36__testmultiplegenomes.RAST.CDS.836 or Carnobacterium_maltaromaticum_S41_bc36__testmultiplegenomes.RAST.CDS.2473 or Carnobacterium_maltaromaticum_S41_bc36__testmultiplegenomes.RAST.CDS.4181 or Carnobacterium_maltaromaticum_S41_bc36__testmultiplegenomes.RAST.CDS.1636 or Carnobacterium_maltaromaticum_S41_bc36__testmultiplegenomes.RAST.CDS.1818 or Carnobacterium_maltaromaticum_S41_bc36__testmultiplegenomes.RAST.CDS.1210 or Carnobacterium_maltaromaticum_S41_bc36__testmultiplegenomes.RAST.CDS.666 or Carnobacterium_maltaromaticum_S41_bc36__testmultiplegenomes.RAST.CDS.667 or Carnobacterium_maltaromaticum_S41_bc36__testmultiplegenomes.RAST.CDS.1039 or Carnobacterium_maltaromaticum_S41_bc36__testmultiplegenomes.RAST.CDS.1441 or Carnobacterium_maltaromaticum_S41_bc36__testmultiplegenomes.RAST.CDS.354 or Carnobacterium_maltaromaticum_S41_bc36__testmultiplegenomes.RAST.CDS.3241 or Carnobacterium_maltaromaticum_S41_bc36__testmultiplegenomes.RAST.CDS.66 or Carnobacterium_maltaromaticum_S41_bc36__testmultiplegenomes.RAST.CDS.3288 or Carnobacterium_maltaromaticum_S41_bc36__testmultiplegenomes.RAST.CDS.1784).
- H2O + H+ + Creatinine <-> Ammonium + methhydntn in the cytosol. Creatinine iminohydrolase (EC 3.5.4.1, 3.5.4.21), encoded by Carnobacterium_maltaromaticum_S41_bc36__testmultiplegenomes.RAST.CDS.1652 or Carnobacterium_maltaromaticum_S41_bc36__testmultiplegenomes.RAST.CDS.2174 or Carnobacterium_maltaromaticum_S41_bc36__testmultiplegenomes.RAST.CDS.547.

Genes: Carnobacterium_maltaromaticum_S41_bc36__testmultiplegenomes.RAST.CDS.3350, Carnobacterium_maltaromaticum_S41_bc36__testmultiplegenomes.RAST.CDS.1789, Carnobacterium_maltaromaticum_S41_bc36__testmultiplegenomes.RAST.CDS.1790, Carnobacterium_maltaromaticum_S41_bc36__testmultiplegenomes.RAST.CDS.1158, Carnobacterium_maltaromaticum_S41_bc36__testmultiplegenomes.RAST.CDS.836, Carnobacterium_maltaromaticum_S41_bc36__testmultiplegenomes.RAST.CDS.2473, Carnobacterium_maltaromaticum_S41_bc36__testmultiplegenomes.RAST.CDS.4181, Carnobacterium_maltaromaticum_S41_bc36__testmultiplegenomes.RAST.CDS.1636, Carnobacterium_maltaromaticum_S41_bc36__testmultiplegenomes.RAST.CDS.1818, Carnobacterium_maltaromaticum_S41_bc36__testmultiplegenomes.RAST.CDS.1210, Carnobacterium_maltaromaticum_S41_bc36__testmultiplegenomes.RAST.CDS.666, Carnobacterium_maltaromaticum_S41_bc36__testmultiplegenomes.RAST.CDS.667, Carnobacterium_maltaromaticum_S41_bc36__testmultiplegenomes.RAST.CDS.1039, Carnobacterium_maltaromaticum_S41_bc36__testmultiplegenomes.RAST.CDS.1441, Carnobacterium_maltaromaticum_S41_bc36__testmultiplegenomes.RAST.CDS.354, Carnobacterium_maltaromaticum_S41_bc36__testmultiplegenomes.RAST.CDS.3241, Carnobacterium_maltaromaticum_S41_bc36__testmultiplegenomes.RAST.CDS.66, Carnobacterium_maltaromaticum_S41_bc36__testmultiplegenomes.RAST.CDS.3288, Carnobacterium_maltaromaticum_S41_bc36__testmultiplegenomes.RAST.CDS.1784, Carnobacterium_maltaromaticum_S41_bc36__testmultiplegenomes.RAST.CDS.310, Carnobacterium_maltaromaticum_S41_bc36__testmultiplegenomes.RAST.CDS.543, Carnobacterium_maltaromaticum_S41_bc36__testmultiplegenomes.RAST.CDS.3207, Carnobacterium_maltaromaticum_S41_bc36__testmultiplegenomes.RAST.CDS.1262, Carnobacterium_maltaromaticum_S41_bc36__testmultiplegenomes.RAST.CDS.1605, Carnobacterium_maltaromaticum_S41_bc36__testmultiplegenomes.RAST.CDS.3830, Carnobacterium_maltaromaticum_S41_bc36__testmultiplegenomes.RAST.CDS.311, Carnobacterium_maltaromaticum_S41_bc36__testmultiplegenomes.RAST.CDS.1794, Carnobacterium_maltaromaticum_S41_bc36__testmultiplegenomes.RAST.CDS.1793, Carnobacterium_maltaromaticum_S41_bc36__testmultiplegenomes.RAST.CDS.1791, Carnobacterium_maltaromaticum_S41_bc36__testmultiplegenomes.RAST.CDS.1792, Carnobacterium_maltaromaticum_S41_bc36__testmultiplegenomes.RAST.CDS.1652, Carnobacterium_maltaromaticum_S41_bc36__testmultiplegenomes.RAST.CDS.2174, Carnobacterium_maltaromaticum_S41_bc36__testmultiplegenomes.RAST.CDS.547, Carnobacterium_maltaromaticum_S41_bc36__testmultiplegenomes.RAST.CDS.3351, Carnobacterium_maltaromaticum_S41_bc36__testmultiplegenomes.RAST.CDS.1788